Amino acids and related molecules in an organism or community that the file does not name
Subsystem of 1334_or_mb1_mdr_rdr_dp_mb2_lib_bz_fix (JorgeAEP/JorgeEspejel_MasterThesis), a genome-scale metabolic model of an organism or community that the file does not name. It holds 5 reactions and 3 genes.
The model file names no subsystems; reactions are grouped by the subsystem or pathway that their identifiers have in BiGG, VMH, KEGG or MetaCyc, so a group may be only a fragment of its pathway.

- Reduced glutathione + H2O <-> Cys Gly + L-Glutamate in the extracellular space. Gamma glutamyltransferase (EC 3.4.19.13), encoded by BIPGIN_03892.
- 3-Hydroxy-2-methylpropanoate + NAD+ -> 2-Methyl-3-oxopropanoate + H+ + NADH in the cytosol. 3 hydroxyisobutyrate dehydrogenase, encoded by BIPGIN_01081.
- 2-keto-4-methylthiobutyrate + L-Aspartate -> L-Methionine + Oxaloacetate in the cytosol. 2 keto 4 methylthiobutyrate transamination, no gene assigned.
- Hydrogen peroxide + L-Methionine -> H2O + L Methionine S oxide in the cytosol. L methionine S oxide reductase  H2O2, encoded by BIPGIN_03404.
- L Methionine S oxide + Reduced thioredoxin -> H2O + L-Methionine + Oxidized thioredoxin in the cytosol. L methionine S oxide reductase  trdrd (EC 1.8.4.13, 1.8.4.14), encoded by BIPGIN_03404.

Genes: BIPGIN_03892, BIPGIN_01081, BIPGIN_03404